Transport of unknown mechanism in an organism or community that the file does not name
Subsystem of JB_bin_5_pep (JianfengLiu1/Biohydrogen_GEMs_iMeta), a genome-scale metabolic model of an organism or community that the file does not name. It holds 4 reactions.
The model file names no subsystems; reactions are grouped by the subsystem or pathway that their identifiers have in BiGG, VMH, KEGG or MetaCyc, so a group may be only a fragment of its pathway.

reaction | equation | compartment | EC | gene rule | PMID
4ABZt: 4 Aminobenzoate mitochondrial transport via diffusion | 4-Aminobenzoate [cytosol] <=> 4-Aminobenzoate [extracellular space] | several | - | - | -
DHPt | 4,5-dihydroxy-2,3-pentanedione [cytosol] => 4,5-dihydroxy-2,3-pentanedione [extracellular space] | several | - | - | -
IBUTt | Isobutyric acid [cytosol] => Isobutyric acid [extracellular space] | several | - | - | -
PNTOte: Transport of (R)-Pantothenate | (R)-Pantothenate [extracellular space] <=> (R)-Pantothenate [cytosol] | several | - | - | -